De Novo Triacylglycerol Biosynthesis TG(20:0/18:3(6Z,9Z,12Z)/16:1(9Z)) (SMP0152858, PW154527)

Organism: Bos taurus
Category: Metabolite Pathway / Metabolic
Propagated by homology from SMP0019230

Description
A triglyceride (TG, triacylglycerol, TAG, or triacylglyceride) is an ester derived from glycerol and three fatty acids. Triglycerides are the main constituents of body fat in humans and other animals, as well as vegetable fat. They are also present in the blood to enable the bidirectional transference of adipose fat and blood glucose from the liver, and are a major component of human skin oils. (Wikipedia) De novo biosynthesis of triglycerides is also known as the phosphatidic acid pathway, and it is mainly associated with the liver and adipose tissue. All membrane-localized enzymes are coloured dark green in the image. First, dihydroxyacetone phosphate (or glycerone phosphate) from glycolysis is used by the cytosolic enzyme glycerol-3-phosphate dehydrogenase [NAD(+)] to synthesize sn-glycerol 3-phosphate. Second, the mitochondrial outer membrane enzyme glycerol-3-phosphate acyltransferase esterifies an acyl-group to the sn-1 position of sn-glycerol 3-phosphate to form 1-acyl-sn-glycerol 3-phosphate (lysophosphatidic acid or LPA). The next three steps are localized to the endoplasmic reticulum membrane. The enzyme 1-acyl-sn-glycerol-3-phosphate acyltransferase converts LPA into phosphatidic acid (1,2-diacyl-sn-glycerol 3-phosphate) by esterifying an acyl-group to the sn-2 position of the glycerol backbone. Next, magnesium-dependent phosphatidate phosphatase catalyzes the conversion of phosphatidic acid into diacylglycerol. Last, the enzyme diacylglycerol O-acyltransferase synthesizes triacylglycerol from diacylglycerol and a fatty acyl-CoA.

Proteins
Glycerol-3-phosphate dehydrogenase [NAD(+)], cytoplasmic (GPD1, Q5EA88)

Metabolites
Coenzyme A; DG(20:0/18:3(6Z,9Z,12Z)/0:0); Dihydroxyacetone phosphate; Eicosanoyl-CoA; Glycerol 3-phosphate; Hydrogen Ion; LysoPA(20:0/0:0); NAD; NADH; PA(20:0/18:3(6Z,9Z,12Z)); Palmitoleyl-CoA; Phosphate; TG(20:0/18:3(6Z,9Z,12Z)/16:1(9Z)); Water; γ-Linolenoyl-CoA

Reactions among these elements
1. Dihydroxyacetone phosphate + NADH => Glycerol 3-phosphate + NAD; catalysed by Glycerol-3-phosphate dehydrogenase [NAD(+)], cytoplasmic (GPD1)
2. Eicosanoyl-CoA + Glycerol 3-phosphate => Coenzyme A + LysoPA(20:0/0:0); catalysed by Glycerol-3-phosphate acyltransferase (GNPAT)
3. LysoPA(20:0/0:0) + γ-Linolenoyl-CoA => Coenzyme A + PA(20:0/18:3(6Z,9Z,12Z)); catalysed by 1-Acyl-sn-glycerol-3-phosphate acyltransferase
4. PA(20:0/18:3(6Z,9Z,12Z)) + Water => DG(20:0/18:3(6Z,9Z,12Z)/0:0) + Phosphate; catalysed by Phosphatidate phosphatase
5. DG(20:0/18:3(6Z,9Z,12Z)/0:0) + Palmitoleyl-CoA => TG(20:0/18:3(6Z,9Z,12Z)/16:1(9Z)) + Coenzyme A; catalysed by Diacylglycerol O-acyltransferase

References
PMID 16305752, PMID 16276094, PMID 11860120, PMID 19393038, PMID 11827942, PMID 12077321